Cysteine Metabolism in an organism or community that the file does not name
Subsystem of iNdis (maureencarey/paradigm), a genome-scale metabolic model of an organism or community that the file does not name. It holds 5 reactions.
The model file names no subsystems; reactions are grouped by the subsystem or pathway that their identifiers have in BiGG, VMH, KEGG or MetaCyc, so a group may be only a fragment of its pathway.

1. Alanyl aminopeptidase (cys-gly) (AMPTASECG), EC 3.4.11.1, 3.4.11.2, 3.4.13.18, 3.4.11.23, 3.4.13.-
   Cys Gly + H2O → L-Cysteine + Glycine  (cytoplasm)
   Rhea 28784, 28785; KEGG R00899; MetaNetX MNXR95828

2. Cysteine desulfurase (CYSDSF)
   L-Cysteine → L-Alanine + Sulfur  (cytoplasm)
   MetaNetX MNXR138195

3. 3',5'-bisphosphate nucleotidase (BPNT), EC 3.1.3.97, 3.1.3.7
   H2O + Adenosine 3',5'-bisphosphate → AMP + Phosphate  (cytoplasm)
   Rhea 10041, 10043; KEGG R00188; MetaNetX MNXR96321

4. Sulfate adenyltransferase (SADT2), EC 2.7.7.4
   ATP + GTP + H2O + Sulfate → Adenosine 5'-phosphosulfate + GDP + Phosphate + Diphosphate  (cytoplasm)
   MetaNetX MNXR104241

5. Adenylyl-sulfate kinase (ADSK), EC 2.7.1.25
   Adenosine 5'-phosphosulfate + ATP → ADP + H+ + 3'-Phosphoadenylyl sulfate  (cytoplasm)
   Rhea 24152, 24154; KEGG R00509; MetaNetX MNXR95159